Glycine and Serine Metabolism in an organism or community that the file does not name
Subsystem of SRR9205586.asm1 (Gibbons-Lab/2021_microbiome_course_data), a genome-scale metabolic model of an organism or community that the file does not name. It holds 14 reactions and 19 genes.
The model file names no subsystems; reactions are grouped by the subsystem or pathway that their identifiers have in BiGG, VMH, KEGG or MetaCyc, so a group may be only a fragment of its pathway.

- (S)-2-Hydroxyglutarate + NAD+ <=> 2-Oxoglutarate + H+ + NADH in the cytosol. (S)-alpha-hydroxyglutarate dehydrogenase (EC 1.1.1.272, 1.1.1.399), encoded by k141_85_37.
- NADP+ + D-Serine <=> 2-Aminomalonate semialdehyde + H+ + NADPH in the cytosol. D-serine dehydrogenase, encoded by k141_5_69.
- NADP+ + L-Serine <=> 2-Aminomalonate semialdehyde + H+ + NADPH in the cytosol. L-serine dehydrogenase (EC 1.1.1.276), encoded by k141_5_69.
- ATP + (R)-Glycerate => D-Glycerate 2-phosphate + ADP + H+ in the cytosol. Glycerate kinase (EC 2.7.1.165, 2.7.1.31), encoded by k141_58_314.
- L-Aspartate 4-semialdehyde + H+ + NADH => L-Homoserine + NAD+ in the cytosol. Homoserine dehydrogenase  NADH   irreversible (EC 1.1.1.3), encoded by k141_78_6.
- 3-Phospho-D-glycerate + NAD+ => 3-Phosphohydroxypyruvate + H+ + NADH in the cytosol. Phosphoglycerate dehydrogenase (EC 1.1.1.95), encoded by k141_58_3 or k141_62_409 or k141_85_37 or k141_85_91 or (k141_62_409 and k141_85_37).
- 3-Phosphohydroxypyruvate + L-Glutamate => 2-Oxoglutarate + O-Phospho-L-serine in the cytosol. Phosphoserine transaminase (EC 2.6.1.52), encoded by k141_28_24 or k141_85_90.
- H2O + O-Phospho-L-serine => Phosphate + L-Serine in the cytosol. Phosphoserine phosphatase (L-serine) (EC 3.1.3.3), encoded by k141_0_115.
- L-Serine + 5,6,7,8-Tetrahydrofolate <=> Glycine + H2O + 5,10-Methylenetetrahydrofolate in the cytosol. Glycine hydroxymethyltransferase, reversible (EC 2.1.2.1), encoded by k141_66_346.
- Acetyl-CoA + Glycine <=> L-2-Amino-3-oxobutanoate + CoA in the cytosol. Glycine C-acetyltransferase (EC 2.3.1.29, 2.3.1.37), encoded by k141_45_15.
- L-Serine => Ammonium + Pyruvate in the cytosol. L-serine deaminase (EC 4.3.1.15, 4.3.1.17, 4.3.1.19), encoded by k141_70_19 or k141_86_4.
- H2O + O2 + Sarcosine => Formaldehyde + Glycine + Hydrogen peroxide in the cytosol. Sarcosine oxidase (EC 1.5.3.1), encoded by k141_30_4.
- D-Serine => Ammonium + Pyruvate in the cytosol. D-serine deaminase (EC 4.3.1.18), encoded by k141_70_19.
- NAD+ + L-Threonine => L-2-Amino-3-oxobutanoate + H+ + NADH in the cytosol. L-threonine dehydrogenase (EC 1.1.1.103), encoded by k141_31_17 or k141_45_14 or k141_62_185 or k141_62_3.

Genes: k141_85_37, k141_5_69, k141_66_346, k141_45_15, k141_58_314, k141_78_6, k141_58_3, k141_62_409, k141_85_91, k141_28_24, k141_85_90, k141_0_115, k141_30_4, k141_70_19, k141_86_4, k141_31_17, k141_45_14, k141_62_185, k141_62_3